LF_bin_15_pep (JianfengLiu1/Biohydrogen_GEMs_iMeta), a genome-scale metabolic model of an organism or community that the file does not name: subsystems with one or two reactions
The model file names no subsystems; reactions are grouped by the subsystem or pathway that their identifiers have in BiGG, VMH, KEGG or MetaCyc, so a group may be only a fragment of its pathway.

- 2-Dehydropantoate <=> 3-Methyl-2-oxobutanoate + Formaldehyde in the cytosol. 2-dehydropantoate formaldehyde-lyase (3-methyl-2-oxobutanoate-forming) (EC 2.1.2.11, 4.1.2.12), no gene assigned.
Subsystem: Pantothenate and CoA biosynthesis

- Aminoacetone + H2O + O2 => Hydrogen peroxide + Methylglyoxal + Ammonium in the cytosol. Aminoacetone:oxygen oxidoreductase(deaminating)(flavin-containing) (EC 1.4.3.21, 1.4.3.4, 1.4.3.6), no gene assigned.
- Dihydroxyacetone phosphate => Methylglyoxal + Phosphate in the cytosol. Methylglyoxal synthase (EC 4.2.3.3), spontaneous (no gene).
Subsystem: Methylglyoxal Metabolism

- O-Acetyl-L-serine + Selenide => Acetate + Selenocysteine in the cytosol. O3-Acetyl-L-serine acetate-lyase (adding hydrogen sulfide), cytosol (EC 2.5.1.47), no gene assigned.
- NADPH + Selenocysteine => L-Alanine + NADP+ + Selenide in the cytosol. Selenocysteine lyase (nadph), encoded by LF_bin_15_GM002290.
Subsystem: Selenoamino acid metabolism

- R Acetoin + CoA + NAD+ => Acetaldehyde + Acetyl-CoA + H+ + NADH in the cytosol. Acetoin dehydrogenase, encoded by LF_bin_15_GM000976 or (LF_bin_15_GM002288 and LF_bin_15_GM002311).
Subsystem: Alternate Carbon, Butanediol Metabolism

- Adenosyl cobinamide + H2O <=> Adenosyl-cobyric acid + 1-Aminopropan-2-ol in the cytosol. MNXR85327 (EC 3.5.1.90), no gene assigned.
Subsystem: Vitamins & Cofactor Biosynthesis

- 5-amino-1-(5-phospho-D-ribosyl)imidazole + CO2 <=> 5-amino-1-(5-phospho-D-ribosyl)imidazole-4-carboxylate + H+ in the cytosol. Phosphoribosylaminoimidazole carboxylase (EC 4.1.1.21), encoded by LF_bin_15_GM002102.
Subsystem: IMP Biosynthesis

- ATP + H+ + Pantetheine 4'-phosphate => Dephospho-CoA + Diphosphate in the cytosol. ATP:pantetheine-4'-phosphate adenylyltransferase (EC 2.7.7.3), encoded by LF_bin_15_GM002226.
Subsystem: Cofactor and Prosthetic Group Biosynthesis, Pantothenate and CoA Biosynthesis

- ATP + Benzoate + CoA + 4 H+ => AMP + Benzoyl-CoA + Diphosphate in the cytosol. Benzoate CoA ligase (EC 6.2.1.25), no gene assigned.
- CoA + 4 H+ + O-Succinylbenzoyl-CoA <=> Benzoyl-CoA + Succinyl-CoA in the cytosol. Benzoylsuccinyl-CoA thiolase, no gene assigned.
Subsystem: Aromatic Compound degradation

- Betaine aldehyde + H2O + NAD+ => Glycine betaine + 2 H+ + NADH in the cytosol. Betaine-aldehyde dehydrogenase (EC 1.2.1.8), encoded by LF_bin_15_GM001045.
Subsystem: Glycine, serine and threonine metabolism

- Cellobiose + H2O <=> 2 D-Glucose in the cytosol. Beta-glucosidase (EC 3.2.1.21, 3.2.1.74), no gene assigned.
Subsystem: Starch and sucrose metabolism

- 2 Hydrogen peroxide => 2 H2O + O2 in the cytosol. Catalase (EC 1.11.1.21, 1.11.1.6), encoded by LF_bin_15_GM000270.
Subsystem: ROS Detoxification

- Choline + FAD => Betaine aldehyde + FADH2 in the cytosol. Choline dehydrogenase  FAD dependent (EC 1.1.99.1), encoded by LF_bin_15_GM001157.
Subsystem: Other function

- Carboxymycobactin T (R=8 carbon, final carbon is carboxyl group) [cytosol] + Iron (Fe3+) [extracellular space] => Iron(III) chelated carboxymycobactin T (R=8 carbon, final carbon is carboxyl group) [cytosol]. CMCBTFL, encoded by LF_bin_15_GM001220.
- Iron(III) chelated carboxymycobactin T (R=8 carbon, final carbon is carboxyl group) => Carboxymycobactin T (R=8 carbon, final carbon is carboxyl group) + Iron (Fe3+) + H+ in the cytosol. CMCBTFU, encoded by LF_bin_15_GM001220.
Subsystem: Redox Metabolism

- Carbon monoxide + 2 Oxidized ferredoxin + H2O <=> CO2 + 2 Reduced ferredoxin + 2 H+ in the cytosol. MNXR26399, encoded by LF_bin_15_GM001399.
Subsystem: Carbon metabolism

- Dihydroneopterin => 2 Amino 4 hydroxy 6 hydroxymethyl 7 8 dihydropteridine + Glycolaldehyde in the cytosol. Dihydroneopterin aldolase, encoded by LF_bin_15_GM000896 or LF_bin_15_GM000897.
- 2 Amino 4 hydroxy 6 hydroxymethyl 7 8 dihydropteridine + 4-Aminobenzoate => Dihydropteroate + H2O in the cytosol. Dihydropteroate synthase, encoded by LF_bin_15_GM000898.
Subsystem: Folate biosynthesis

- FADH2 + Menaquinone 8 => FAD + Menaquinol 8 in the cytosol. Menaquinone:FAD oxidoreductase, encoded by LF_bin_15_GM001543 or LF_bin_15_GM001950 or (LF_bin_15_GM001950 and LF_bin_15_GM001951).
- Formate [periplasm] + 3 H+ [cytosol] + Menaquinone 8 [cytosol] => CO2 [periplasm] + 2 H+ [periplasm] + Menaquinol 8 [cytosol]. Formate Dehydrogenase (menaquinone-8) (periplasm) 2 protons (EC 1.2.2.1), encoded by LF_bin_15_GM001292 and LF_bin_15_GM001293 and LF_bin_15_GM001294.
Subsystem: Energy Metabolism

- Formaldehyde [cytosol] + H+ [periplasm] => Formaldehyde [extracellular space] + H+ [cytosol]. Formaldehyde extrusion pump, encoded by LF_bin_15_GM000412.
Subsystem: Transport, solvent extrusion

- Formate + NAD+ => CO2 + NADH in the cytosol. Formate dehydrogenase (EC 1.2.1.2), encoded by LF_bin_15_GM000024 or LF_bin_15_GM000473 or LF_bin_15_GM001869 or (LF_bin_15_GM000024 and LF_bin_15_GM000474).
Subsystem: Methane metabolism

- Iron (Fe3+) + Pyoverdine P putida specific <=> Ferrypyoverdine P putida KT2440 specific in the extracellular space. Ferripyoverdine complex formation  P putida KT2440 specific, spontaneous (no gene).
Subsystem: Iron uptake and metabolism

- Farnesyl diphosphate + Isopentenyl diphosphate => Geranylgeranyl diphosphate + Diphosphate in the cytosol. Farnesyltranstransferase (EC 2.5.1.29), encoded by LF_bin_15_GM001198 or LF_bin_15_GM001873.
Subsystem: Cholesterol metabolism

- Dihydroxyacetone phosphate + H+ + NADH <=> Glycerol 3-phosphate + NAD+ in the cytosol. Glycerol 3 phosphate dehydrogenase  NAD (EC 1.1.1.8, 1.1.1.94), encoded by LF_bin_15_GM001690.
Subsystem: Glycerophospholipid metabolism

- H+ + NADPH <=> Hydrogen + NADP+ in the cytosol. Bidirectional [NiFe] Hydrogenase (EC 1.12.1.3, 1.12.1.5), no gene assigned.
Subsystem: Hydrogen production

- 2 H+ + Hydroxylamine + NADH <=> H2O + NAD+ + Ammonium in the cytosol. Hydroxylamine reductase (EC 1.7.1.10, 1.7.99.1), encoded by LF_bin_15_GM000659.
- Reduced ferredoxin + 2 H+ + Nitrate => Oxidized ferredoxin + H2O + Nitrite in the cytosol. NAR_syn_2, encoded by LF_bin_15_GM001132.
Subsystem: Nitrite metabolism

- All trans Hexaprenyl diphosphate + Isopentenyl diphosphate => All-trans-Heptaprenyl diphosphate + Diphosphate in the cytosol. Trans-hexaprenyltranstransferase (EC 2.5.1.-), encoded by LF_bin_15_GM000401.
Subsystem: Teichoic acid biosynthesis

- Isocitrate + NAD+ <=> 2-Oxoglutarate + CO2 + NADH in the cytosol. Isocitrate dehydrogenase (NAD) (EC 1.1.1.286, 1.1.1.41), encoded by LF_bin_15_GM002131.
Subsystem: Citrate cycle (TCA cycle)

- Acetyl-CoA + 22 H+ + 8 Malonyl CoA + 15 NADPH => 8 CO2 + 9 CoA + 7 H2O + 15 NADP+ + Octadecenoate (n-C18:1) in the cytosol. B-ketoacyl synthetase (n-C18:1), encoded by (LF_bin_15_GM000118 and LF_bin_15_GM000424 and LF_bin_15_GM000434 and LF_bin_15_GM000978) or (LF_bin_15_GM000118 and LF_bin_15_GM000434 and LF_bin_15_GM000436 and LF_bin_15_GM000978).
- Acetyl-CoA + 19 H+ + 7 Malonyl CoA + 13 NADPH => 7 CO2 + 8 CoA + 6 H2O + Hexadecenoate (n-C16:1) + 13 NADP+ in the cytosol. B-ketoacyl synthetase (n-C16:1), encoded by (LF_bin_15_GM000118 and LF_bin_15_GM000424 and LF_bin_15_GM000434 and LF_bin_15_GM000978) or (LF_bin_15_GM000118 and LF_bin_15_GM000434 and LF_bin_15_GM000436 and LF_bin_15_GM000978).
Subsystem: Fatty acid synthesis

- Acetyl-CoA + 20 H+ + 7 Malonyl CoA + 14 NADPH => 7 CO2 + 8 CoA + 6 H2O + Hexadecanoate (n-C16:0) + 14 NADP+ in the cytosol. B-ketoacyl synthetase (palmitate, n-C16:0) (EC 2.3.1.41, 2.3.1.85), encoded by LF_bin_15_GM000118 or (LF_bin_15_GM000118 and LF_bin_15_GM000434 and LF_bin_15_GM000978) or (LF_bin_15_GM000118 and LF_bin_15_GM000424 and LF_bin_15_GM000434 and LF_bin_15_GM000978).
Subsystem: Fatty acid elongation

- H+ [extracellular space] + Potassium [cytosol] => H+ [cytosol] + Potassium [extracellular space]. Potassium transport out via proton antiport, encoded by LF_bin_15_GM000842 or LF_bin_15_GM000843 or LF_bin_15_GM000844 or LF_bin_15_GM000845.
- Zinc [extracellular space] => Zinc [cytosol]. Cation Diffusion Facilitator (Cdf) Tcdb:2.A.4.2.3, encoded by LF_bin_15_GM000923 or LF_bin_15_GM002010.
Subsystem: Channel-type facilitator

- Reduced ferredoxin + 3 H+ + 5,10-Methylenetetrahydrofolate => 5-Methyltetrahydrofolate + Oxidized ferredoxin in the cytosol. MRF, encoded by LF_bin_15_GM001547.
Subsystem: One carbon pool by folate

- Methanethiol + 3 H2O + 3 NADP+ <=> 4 H+ + Methanesulfonate + 3 NADPH in the cytosol. Metanesulfonate reductase  NADPH2 (EC 1.8.2.2), no gene assigned.
Subsystem: Sulfur metabolism

- H2O + NAD+ <=> AMP + NMN + 2 H+ in the cytosol. NAD diphosphatase, peroxisomal, encoded by LF_bin_15_GM002122.
Subsystem: Lipid Metabolism

- H+ + Nicotinate + 5-Phospho-alpha-D-ribose 1-diphosphate <=> Nicotinate D-ribonucleotide + Diphosphate in the cytosol. NAPRTase (rev) (EC 2.4.2.11), encoded by LF_bin_15_GM001192.
Subsystem: Nicotinate and nicotinamide metabolism

- H+ + Ammonia <=> Ammonium in the cytosol. Ammomnium proton dissociation, spontaneous (no gene).
Subsystem: Other

- H+ + NADH + Nitrate => H2O + NAD+ + Nitrite in the cytosol. Nitrate reductase (NADH) (EC 1.7.1.1, 1.7.1.2), encoded by LF_bin_15_GM001132.
- 5 H+ + 3 NADPH + Nitrite => 2 H2O + 3 NADP+ + Ammonium in the cytosol. Nitrite Reductase (NADPH) (EC 1.7.1.4), encoded by LF_bin_15_GM000105.
Subsystem: Nitrogen metabolism

- ATP + H2O => ADP + H+ + Phosphate in the cytosol. Nucleoside-triphosphatase (ATP) (EC 3.6.1.15, 3.6.1.3, 3.6.1.5, 3.6.1.8, 3.6.3.1, 3.6.3.10, 3.6.3.11, 3.6.3.12, 3.6.3.14, 3.6.3.15, 3.6.3.16, 3.6.3.17, 3.6.3.18, 3.6.3.19, 3.6.3.2, 3.6.3.20, 3.6.3.21, 3.6.3.22, 3.6.3.23, 3.6.3.24, 3.6.3.25, 3.6.3.26, 3.6.3.27, 3.6.3.28, 3.6.3.29, 3.6.3.3, 3.6.3.30, 3.6.3.31, 3.6.3.32, 3.6.3.33, 3.6.3.34, 3.6.3.35, 3.6.3.36, 3.6.3.37, 3.6.3.38, 3.6.3.39, 3.6.3.4, 3.6.3.40, 3.6.3.41, 3.6.3.42, 3.6.3.43, 3.6.3.44, 3.6.3.46, 3.6.3.47, 3.6.3.48, 3.6.3.49, 3.6.3.5, 3.6.3.50, 3.6.3.51, 3.6.3.52, 3.6.3.53, 3.6.3.54, 3.6.3.6, 3.6.3.7, 3.6.3.8, 3.6.3.9, 3.6.4.1, 3.6.4.10, 3.6.4.11, 3.6.4.12, 3.6.4.13, 3.6.4.2, 3.6.4.3, 3.6.4.4, 3.6.4.5, 3.6.4.6, 3.6.4.7, 3.6.4.8, 3.6.4.9), encoded by LF_bin_15_GM002242.
- ATP + H2O => ADP + H+ + Phosphate in the cytosol. ATP maintenance requirement (EC 3.6.1.15, 3.6.1.3, 3.6.1.5), no gene assigned.
Subsystem: Biomass and maintenance functions

- All-trans-Heptaprenyl diphosphate + Isopentenyl diphosphate => All-trans-Octaprenyl diphosphate + Diphosphate in the cytosol. R05611, no gene assigned.
Subsystem: Ubiquinone and other terpenoid-quinone biosynthesis

- ATP + Bicarbonate + Pyruvate => ADP + H+ + Oxaloacetate + Phosphate in the cytosol. Pyruvate carboxylase (EC 6.4.1.1), encoded by LF_bin_15_GM001341 or (LF_bin_15_GM001340 and LF_bin_15_GM001341).
Subsystem: TCA cycle

- D-4'-Phosphopantothenate + ATP + L-Cysteine => N-((R)-4-Phosphopantothenoyl)-L-cysteine + AMP + H+ + Diphosphate in the cytosol. 4'-Phosphopantothenate:L-cysteine ligase (EC 6.3.2.5), encoded by LF_bin_15_GM002256.
Subsystem: CoA Biosynthesis

- (R)-Hydroxyhexanoyl-CoA <=> H2O + Trans-Hex-2-enoyl-CoA in the cytosol. 3 hydroxyacyl Coa dehydratase   3R  3 hydroxyhexanoyl CoA, no gene assigned.
- (R)-Hydroxyhexanoyl-CoA + H2O => 3 hydroxyhexanoic acid + CoA + H+ in the cytosol. R hydroxy acyl CoA thioesterase  C60, no gene assigned.
Subsystem: PHAs Metabolism

- Glyoxylate + L-Serine <=> Glycine + Hydroxypyruvate in the cytosol. Serine-glyoxilate aminotransferase (EC 2.6.1.45), no gene assigned.
Subsystem: Glyoxylate and dicarboxylate metabolism

- Pyruvate + L-Serine => L-Alanine + Hydroxypyruvate in the cytosol. Serine-pyruvate aminotransferase (EC 2.6.1.51), encoded by LF_bin_15_GM000730.
Subsystem: Alanine, aspartate and glutamate metabolism

- 6 Reduced ferredoxin + 8 H+ + Sulfite => 6 Oxidized ferredoxin + 3 H2O + Hydrogen sulfide in the cytosol. Ferredoxin-sulfite reductase (EC 1.8.7.1), no gene assigned.
Subsystem: Sulfur Cysteine and methionine metabolism

- Phosphoenolpyruvate [cytosol] + Tagatose [extracellular space] => Pyruvate [cytosol] + D-Tagatose 6-phosphate [cytosol]. TGTpts, no gene assigned.
Subsystem: PEP-dependent transporter

- ATP + Thiamin => AMP + H+ + Thiamine diphosphate in the cytosol. Thiamine diphosphokinase (EC 2.7.6.2), encoded by LF_bin_15_GM001481.
Subsystem: Thiamine metabolism

- 2-Oxoglutarate + L-Tryptophan <=> L-Glutamate + Indolepyruvate in the cytosol. Tryptophan transaminase (EC 2.6.1.27), encoded by LF_bin_15_GM001556 or LF_bin_15_GM001632.
Subsystem: Tryptophan metabolism

- H2O + UDP-N-acetyl-D-glucosamine <=> N-Acetyl-D-mannosamine + H+ + UDP in the cytosol. UDP-N-acetyl-D-glucosamine 2-epimerase (Hydrolysis) (EC 3.2.1.183, 5.1.3.14, 5.1.3.7), encoded by LF_bin_15_GM000599.
- UDP-N-acetyl-D-glucosamine <=> UDP-N-acetyl-D-galactosamine in the cytosol. UDP-N-acetylglucosamine 4-epimerase (EC 5.1.3.2, 5.1.3.7), no gene assigned.
Subsystem: Aminosugar metabolism

- N-Acetyl-D-glucosamine 1-phosphate + UTP + H+ => Diphosphate + UDP-N-acetyl-D-glucosamine in the cytosol. UDP-N-acetylglucosamine diphosphorylase, encoded by LF_bin_15_GM001832.
- Phosphoenolpyruvate + UDP-N-acetyl-D-glucosamine => Phosphate + UDP-N-acetyl-3-O-(1-carboxyvinyl)-D-glucosamine in the cytosol. UDP-N-acetylglucosamine 1-carboxyvinyltransferase, encoded by LF_bin_15_GM000397.
Subsystem: Cell Wall/Membrane/Envelope Metabolism

- H+ + NADH + UDP-N-acetyl-3-O-(1-carboxyvinyl)-D-glucosamine => NAD+ + UDP-N-acetylmuramate in the cytosol. UAGHD, encoded by LF_bin_15_GM002056.
Subsystem: Amino sugar and nucleotide sugar metabolism

- H2O + 2 H+ + Urea => CO2 + 2 Ammonium in the cytosol. Urease (EC 3.5.1.5), no gene assigned.
Subsystem: UREA CYCLE

- 3-Methyl-2-oxobutanoate + CoA + Oxidized ferredoxin => CO2 + Reduced ferredoxin + H+ + Isobutyryl-CoA in the cytosol. VOR2bE, encoded by LF_bin_15_GM001889.
Subsystem: Stickland Reaction